# Cardiolipin Biosynthesis CL(22:5(7Z,10Z,13Z,16Z,19Z)/14:0/20:2(11Z,14Z)/16:1(9Z)) (SMP0673663)

Organism: Rattus norvegicus
Category: Metabolite Pathway / Metabolic
Propagated by homology from SMP0229840

## Summary
Cardiolipin (CL) is an important component of the inner mitochondrial membrane where it constitutes about 20% of the total lipid composition. It is essential for the optimal function of numerous enzymes that are involved in mitochondrial energy metabolism (Wikipedia). Cardiolipin biosynthesis occurs mainly in the mitochondria, but there also exists an alternative synthesis route for CDP-diacylglycerol that takes place in the endoplasmic reticulum. This second route may supplement this pathway. All membrane-localized enzymes are coloured dark green in the image. First, dihydroxyacetone phosphate (or glycerone phosphate) from glycolysis is used by the cytosolic enzyme glycerol-3-phosphate dehydrogenase [NAD(+)] to synthesize sn-glycerol 3-phosphate. Second, the mitochondrial outer membrane enzyme glycerol-3-phosphate acyltransferase esterifies an acyl-group to the sn-1 position of sn-glycerol 3-phosphate to form 1-acyl-sn-glycerol 3-phosphate (lysophosphatidic acid or LPA). Third, the enzyme 1-acyl-sn-glycerol-3-phosphate acyltransferase converts LPA into phosphatidic acid (PA or 1,2-diacyl-sn-glycerol 3-phosphate) by esterifying an acyl-group to the sn-2 position of the glycerol backbone. PA is then transferred to the inner mitochondrial membrane to continue cardiolipin synthesis. Fourth, magnesium-dependent phosphatidate cytidylyltransferase catalyzes the conversion of PA into CDP-diacylglycerol. Fifth, CDP-diacylglycerol--glycerol-3-phosphate 3-phosphatidyltransferase synthesizes phosphatidylglycerophosphate (PGP). Sixth, phosphatidylglycerophosphatase and protein-tyrosine phosphatase dephosphorylates PGP to form phosphatidylglycerol (PG). Last, cardiolipin synthase catalyzes the synthesis of cardiolipin by transferring a phosphatidyl group from a second CDP-diacylglycerol to PG. It requires a divalent metal cation cofactor.

## References
PMID 15057822, PMID 22673903, PMID 15489334, PMID 15632090